Model Exported from COBRA Toolbox (emilpaulitz/PCM): Valine, leucine and isoleucine degradation
Organism: an organism or community that the file does not name
3 reactions and 1 gene.

1. L-Leucine:2-oxoglutarate aminotransferase, EC 2.6.1.42
   alpha-Ketoglutarate, 2-Oxoglutarate + L-Leucine <=> Glutamate + 4-Methyl-2-oxopentanoate  (chloroplast)
   Genes: ATBur_0_3G45090

2. L-Valine:2-oxoglutarate aminotransferase, EC 2.6.1.42
   alpha-Ketoglutarate, 2-Oxoglutarate + L-Valine <=> Glutamate + 3-Methyl-2-oxobutanoate  (chloroplast)
   Genes: ATBur_0_3G45090

3. L-Isoleucine:2-oxoglutarate aminotransferase, EC 2.6.1.42
   alpha-Ketoglutarate, 2-Oxoglutarate + H+, proton + L-Isoleucine <=> Glutamate + (S)-3-Methyl-2-oxopentanoic acid  (chloroplast)
   Genes: ATBur_0_3G45090